One subsystem of Generated by homology with MetaCyc database (JunGeng/Microbiota-D3), a genome-scale metabolic model of Granulicatella elegans ATCC 700633: 5 reactions and 6 genes.

- 2-phospho-D-glycerate ⇌ 3-phospho-D-glycerate in the system. 2,3-bisphosphoglycerate-independent phosphoglycerate mutase;2,3-bisphosphoglycerate-dependent phosphoglycerate mutase;cofactor-independent phosphoglycerate mutase (EC 5.4.2.12), encoded by WP_006703958.1.
- 2-phospho-D-glycerate ⇌ phosphoenolpyruvate + H2O in the system. enolase;phosphoglycerate enolase;phosphopyruvate hydratase (EC 4.2.1.11), encoded by WP_006703959.1.
- ADP + phosphoenolpyruvate + H+ → ATP + pyruvate in the system. pyruvate kinase (EC 2.7.1.40), encoded by WP_006702862.1.
- D-glyceraldehyde 3-phosphate ⇌ glycerone phosphate in the system. triose phosphate isomerase;D-glyceraldehyde-3-phosphate aldose-ketose-isomerase;triosephosphate isomerase;triose-phosphate isomerase (EC 5.3.1.1), encoded by WP_006703148.1 or WP_040507405.1.
- D-glucose-6-phosphate ⇌ beta-D-fructofuranose 6-phosphate in the system. phosphohexose isomerase;phosphoglucose isomerase;glucose-6-phosphate isomerase;Glucose-6-phosphate isomerase;glucose 6-phosphate isomerase (EC 5.3.1.9), encoded by WP_006702337.1.

Subsystem: gluconeogenesis II (Methanobacterium thermoautotrophicum)